One subsystem of SRR9219946.asm1 (Gibbons-Lab/2021_microbiome_course_data), a genome-scale metabolic model of an organism or community that the file does not name: 13 reactions and 17 genes.
The model file names no subsystems; reactions are grouped by the subsystem or pathway that their identifiers have in BiGG, VMH, KEGG or MetaCyc, so a group may be only a fragment of its pathway.

1. L-arginine transport via ABC system, EC 3.6.3.21
   L-Arginine [extracellular space] + ATP [cytosol] + H2O [cytosol] -> ADP [cytosol] + L-Arginine [cytosol] + H+ [cytosol] + Phosphate [cytosol]
   Genes: k141_117_5 or k141_164_118 or k141_60_303 or k141_60_304 or (k141_117_5 and k141_117_6) or (k141_117_5 and k141_117_7 and k141_60_304)

2. L-asparagine transport via ABC system
   L-Asparagine [extracellular space] + ATP [cytosol] + H2O [cytosol] -> ADP [cytosol] + L-Asparagine [cytosol] + H+ [cytosol] + Phosphate [cytosol]
   Genes: k141_117_5 or k141_164_118 or k141_60_303 or k141_60_304

3. Glycine transport via ABC system
   ATP [cytosol] + Glycine [extracellular space] + H2O [cytosol] -> ADP [cytosol] + Glycine [cytosol] + H+ [cytosol] + Phosphate [cytosol]
   Genes: k141_117_5 or k141_164_118 or k141_60_303 or k141_60_304

4. L-lysine transport via ABC system, EC 3.6.3.21
   ATP [cytosol] + H2O [cytosol] + L-Lysine [extracellular space] -> ADP [cytosol] + H+ [cytosol] + L-Lysine [cytosol] + Phosphate [cytosol]
   Genes: k141_117_5 or k141_164_118 or k141_60_303 or k141_60_304

5. NAabc
   ATP [cytosol] + H2O [cytosol] + Sodium [extracellular space] -> ADP [cytosol] + H+ [cytosol] + Sodium [cytosol] + Phosphate [cytosol]
   Genes: k141_66_12

6. NO3abc
   ATP [cytosol] + H2O [cytosol] + Nitrate [extracellular space] -> ADP [cytosol] + H+ [cytosol] + Nitrate [cytosol] + Phosphate [cytosol]
   Genes: k141_164_118 or k141_203_125

7. PHEabc
   ATP [cytosol] + H2O [cytosol] + L-Phenylalanine [extracellular space] -> ADP [cytosol] + H+ [cytosol] + L-Phenylalanine [cytosol] + Phosphate [cytosol]
   Genes: k141_117_5 or k141_164_118 or k141_60_303 or k141_60_304

8. PPATabc
   ATP [cytosol] + H2O [cytosol] + Phosphonate [extracellular space] -> ADP [cytosol] + H+ [cytosol] + Phosphate [cytosol] + Phosphonate [cytosol]
   Genes: k141_92_87 or k141_92_88

9. Raffinose transport via ABC system (import)
   ATP [cytosol] + H2O [cytosol] + Raffinose [extracellular space] -> ADP [cytosol] + H+ [cytosol] + Phosphate [cytosol] + Raffinose [cytosol]
   Genes: k141_92_27 and k141_92_28 and k141_92_29

10. L-serine transport via ABC system
   ATP [cytosol] + H2O [cytosol] + L-Serine [extracellular space] -> ADP [cytosol] + H+ [cytosol] + Phosphate [cytosol] + L-Serine [cytosol]
   Genes: k141_117_5 or k141_164_118 or k141_60_303 or k141_60_304

11. L-threonine transport via ABC system
   ATP [cytosol] + H2O [cytosol] + L-Threonine [extracellular space] -> ADP [cytosol] + H+ [cytosol] + Phosphate [cytosol] + L-Threonine [cytosol]
   Genes: k141_117_5 or k141_164_118 or k141_60_303 or k141_60_304 or (k141_53_100 and k141_53_97 and k141_53_98 and k141_53_99)

12. TRPabc
   ATP [cytosol] + H2O [cytosol] + L-Tryptophan [extracellular space] -> ADP [cytosol] + H+ [cytosol] + Phosphate [cytosol] + L-Tryptophan [cytosol]
   Genes: k141_117_5 or k141_164_118 or k141_60_303 or k141_60_304

13. TYRabc
   ATP [cytosol] + H2O [cytosol] + L-Tyrosine [extracellular space] -> ADP [cytosol] + H+ [cytosol] + Phosphate [cytosol] + L-Tyrosine [cytosol]
   Genes: k141_117_5 or k141_164_118 or k141_60_303 or k141_60_304

Genes: k141_117_5, k141_164_118, k141_60_303, k141_60_304, k141_117_6, k141_117_7, k141_66_12, k141_203_125, k141_92_87, k141_92_88, k141_92_27, k141_92_28, k141_92_29, k141_53_100, k141_53_97, k141_53_98, k141_53_99

Subsystem: ATP-driven transport